Path2Models BMID000000142591: One carbon pool by folate
Organism: Thermotoga maritima (strain ATCC 43589 / MSB8 / DSM 3109 / JCM 10099)
16 reactions and 9 genes.
The model assigns no subsystems; reactions are grouped by the KEGG pathway of their KEGG reaction, so a group may be only a fragment of its pathway. Arrows are two-way because the pipeline did not curate directions.

1. 5,10-methylenetetrahydrofolate,NADPH:dUMP C-methyltransferase (MNXR16754_i), EC 2.1.1.148
   H(+) + (6R)-5,10-methylenetetrahydrofolate + dUMP + NADPH <-> dTMP + NADP(+) + (6S)-5,6,7,8-tetrahydrofolate  (intracellular)
   Genes: MetaCyc_GC6P_464_MONOMER

2. 5,10-Methylenetetrahydrofolate:dUMP C-methyltransferase (MNXR5095_i), EC 2.1.1.45
   (6R)-5,10-methylenetetrahydrofolate + dUMP <-> dTMP + dihydrofolate(2-)  (intracellular)

3. 5,6,7,8-tetrahydrofolate:NADP+ oxidoreductase (MNXR1561_i), EC 1.5.1.3
   H(+) + dihydrofolate(2-) + NADPH <-> NADP(+) + (6S)-5,6,7,8-tetrahydrofolate  (intracellular)
   Genes: MetaCyc_GC6P_1687_MONOMER

4. 5,10-methylenetetrahydrofolate:NADP+ oxidoreductase (MNXR3642_i), EC 1.5.1.5
   (6R)-5,10-methylenetetrahydrofolate + NADP(+) <-> (6R)-5,10-methenyltetrahydrofolate + NADPH  (intracellular)
   Genes: MetaCyc_GC6P_1816_MONOMER

5. 5-Formiminotetrahydrofolate ammonia-lyase (cyclizing) (MNXR2315_i), EC 4.3.1.4
   2 H(+) + 5-formimidoyltetrahydrofolate(2-) <-> NH4(+) + (6R)-5,10-methenyltetrahydrofolate  (intracellular)
   Genes: MetaCyc_GC6P_872_MONOMER

6. 5,10-methylenetetrahydrofolate:NAD+ oxidoreductase (MNXR3643_i), EC 1.5.1.15, 1.5.1.5
   (6R)-5,10-methylenetetrahydrofolate + NAD(+) <-> NADH(2-) + (6R)-5,10-methenyltetrahydrofolate  (intracellular)
   Genes: MetaCyc_GC6P_1816_MONOMER

7. 5,10-Methenyltetrahydrofolate 5-hydrolase (decyclizing) (MNXR3641_i), EC 3.5.4.9, 6.3.4.3
   H2O + (6R)-5,10-methenyltetrahydrofolate <-> H(+) + 10-formyltetrahydrofolate(2-)  (intracellular)
   Genes: MetaCyc_GC6P_1816_MONOMER

8. 10-Formyltetrahydrofolate:5'-phosphoribosyl-5-amino-4-imidazolecarboxamide formyltransferase (MNXR588_i), EC 2.1.2.3
   10-formyltetrahydrofolate(2-) + 5-amino-1-(5-phospho-D-ribosyl)imidazole-4-carboxamide(2-) <-> 5-formamido-1-(5-phospho-D-ribosyl)imidazole-4-carboxamide(2-) + (6S)-5,6,7,8-tetrahydrofolate  (intracellular)
   Genes: MetaCyc_GC6P_1280_MONOMER

9. 10-Formyltetrahydrofolate:5'-phosphoribosylglycinamide formyltransferase (MNXR2551_i), EC 2.1.2.2
   H(+) + N(2)-formyl-N(1)-(5-phospho-D-ribosyl)glycinamide(2-) + (6S)-5,6,7,8-tetrahydrofolate <-> 10-formyltetrahydrofolate(2-) + N(1)-(5-phospho-D-ribosyl)glycinamide(1-)  (intracellular)
   Genes: MetaCyc_GC6P_1279_MONOMER

10. 10-Formyltetrahydrofolate amidohydrolase (MNXR2317_i), EC 3.5.1.10
   H2O + 10-formyltetrahydrofolate(2-) <-> H(+) + formate + (6S)-5,6,7,8-tetrahydrofolate  (intracellular)

11. Formate:tetrahydrofolate ligase (ADP-forming) (MNXR2319_i), EC 3.5.4.9, 6.3.4.3
   ATP + formate + (6S)-5,6,7,8-tetrahydrofolate <-> 10-formyltetrahydrofolate(2-) + ADP + phosphate  (intracellular)
   Genes: MetaCyc_GC6P_1815_MONOMER

12. 5,10-Methylenetetrahydrofolate:glycine hydroxymethyltransferase (MNXR2619_i), EC 2.1.2.1
   (6R)-5,10-methylenetetrahydrofolate + H2O + glycine <-> L-serine + (6S)-5,6,7,8-tetrahydrofolate  (intracellular)
   Genes: MetaCyc_GC6P_746_MONOMER

13. Trimethylsulfonium:tetrahydrofolate N-methyltransferase (MNXR15078_i), EC 2.1.1.19
   H(+) + 5-methyltetrahydrofolate(2-) + dimethyl sulfide <-> trimethylsulfonium + (6S)-5,6,7,8-tetrahydrofolate  (intracellular)

14. 5-Methyltetrahydrofolate:L-homocysteine S-methyltransferase (MNXR3495_i), EC 2.1.1.13, 2.1.1.14
   L-methionine zwitterion + (6S)-5,6,7,8-tetrahydrofolate <-> homocysteine zwitterion + 5-methyltetrahydrofolate(2-)  (intracellular)
   Genes: MetaCyc_GC6P_281_MONOMER

15. 5-methyltetrahydrofolate:NAD+ oxidoreductase (MNXR3644_i), EC 1.5.1.20
   H(+) + NADH(2-) + (6R)-5,10-methylenetetrahydrofolate <-> 5-methyltetrahydrofolate(2-) + NAD(+)  (intracellular)
   Genes: MetaCyc_GC6P_281_MONOMER

16. 5-methyltetrahydrofolate:ferredoxin oxidoreductase (MNXR8683_i), EC 1.5.7.1
   2 H(+) + 2 reduced ferredoxin + (6R)-5,10-methylenetetrahydrofolate <-> 2 oxidized ferredoxin + 5-methyltetrahydrofolate(2-)  (intracellular)